One subsystem of SRR9221974.asm1 (Gibbons-Lab/2021_microbiome_course_data), a genome-scale metabolic model of an organism or community that the file does not name: 12 reactions and 3 genes.
The model file names no subsystems; reactions are grouped by the subsystem or pathway that their identifiers have in BiGG, VMH, KEGG or MetaCyc, so a group may be only a fragment of its pathway.

1. Stearoyl CoA desaturase  n C180CoA   n C181CoA, EC 1.14.19.1
   H+ + NADPH + O2 + Stearoyl-CoA (n-C18:0CoA) -> 2 H2O + NADP+ + Octadecenoyl-CoA (n-C18:1CoA)  (cytosol)

2. Fatty acid  CoA ligase  tetradecenoate, EC 6.2.1.3
   ATP + CoA + Tetradecenoate (n-C14:1) -> AMP + Diphosphate + Tetradecenoyl-CoA (n-C14:1CoA)  (cytosol)
   Genes: k79_39_1

3. FAO11
   ATP + 8 CoA + 6 FAD + 7 H2O + Hexadecenoate (n-C16:1) + 7 NAD+ -> 8 Acetyl-CoA + AMP + 6 FADH2 + 7 H+ + 7 NADH + Diphosphate  (cytosol)

4. Fatty acid synthase  n C80   lumped reaction, EC 2.3.1.85
   Acetyl-CoA + 8 H+ + 3 Malonyl CoA + 6 NADPH -> 3 CO2 + 4 CoA + 2 H2O + 6 NADP+ + Octanoate (n-C8:0)  (cytosol)
   Genes: k79_127_44

5. Fatty acid synthase  n C100, EC 2.3.1.85
   3 H+ + Malonyl CoA + 2 NADPH + Octanoate (n-C8:0) -> CO2 + CoA + Decanoate (n-C10:0) + H2O + 2 NADP+  (cytosol)
   Genes: k79_127_44

6. Fatty acid synthase  n C120, EC 2.3.1.85
   Decanoate (n-C10:0) + 3 H+ + Malonyl CoA + 2 NADPH -> CO2 + CoA + Dodecanoate (n-C12:0) + H2O + 2 NADP+  (cytosol)
   Genes: k79_127_44

7. Fatty acid synthase  n C140, EC 2.3.1.85
   Dodecanoate (n-C12:0) + 3 H+ + Malonyl CoA + 2 NADPH -> CO2 + CoA + H2O + 2 NADP+ + Tetradecanoate (n-C14:0)  (cytosol)
   Genes: k79_127_44 or k79_35_223

8. Fatty acid synthase  n C160, EC 2.3.1.85
   3 H+ + Malonyl CoA + 2 NADPH + Tetradecanoate (n-C14:0) -> CO2 + CoA + H2O + Hexadecanoate (n-C16:0) + 2 NADP+  (cytosol)
   Genes: k79_127_44

9. Fatty acid synthase  n C180, EC 2.3.1.85
   3 H+ + Hexadecanoate (n-C16:0) + Malonyl CoA + 2 NADPH -> CO2 + CoA + H2O + 2 NADP+ + Octadecanoate (n-C18:0)  (cytosol)
   Genes: k79_127_44

10. Fatty acid synthase  n C181
   4 H+ + Hexadecanoate (n-C16:0) + Malonyl CoA + 3 NADPH + O2 -> CO2 + CoA + 3 H2O + 3 NADP+ + Octadecenoate (n-C18:1)  (cytosol)
   Genes: k79_127_44

11. Fatty acid synthase  n C161
   4 H+ + Malonyl CoA + 3 NADPH + O2 + Tetradecanoate (n-C14:0) -> CO2 + CoA + 3 H2O + Hexadecenoate (n-C16:1) + 3 NADP+  (cytosol)
   Genes: k79_127_44

12. Long-Chain-Fatty-Acid Coenzyme A Ligase
   ATP + CoA + Dodecanoate (n-C12:0) -> AMP + Dodecanoyl-CoA (n-C12:0CoA) + Diphosphate  (cytosol)
   Genes: k79_39_1

Genes: k79_39_1, k79_127_44, k79_35_223

Subsystem: Fatty Acid Metabolism